Bacterial secretion system - Ehrlichia ruminantium Welgevonden (South Africa)
KEGG pathway eru03070
Organism: Ehrlichia ruminantium Welgevonden (South Africa) (Prokaryotes > Bacteria > Alphaproteobacteria > Ehrlichia)
Projected from a reference pathway through KEGG orthologs, so not all of it need apply to this organism.
Class: Environmental Information Processing > Membrane transport

Gram-negative bacteria secrete a wide range of proteins whose functions include biogenesis of organelles, such as pilli and flagella, nutrient acquisition, virulence, and efflux of drugs and other toxins. Six distinct secretion systems have been shown to mediate protein export through the inner and outer membranes of Gram-negative bacteria. These pathways are highly conserved throughout the Gram-negative bacterial species. In Gram-positive bacteria, secreted proteins are commonly translocated across the single membrane by the Sec pathway or the two-arginine (Tat) pathway.

Genes:
Erum7800: putative outer membrane efflux protein [K12340]
probable_secD (Erum8470): putative protein-export membrane protein SecD [K03072]
secF (Erum0640): protein-export membrane protein SecF [K03074]
probable_secG (Erum1170): putative protein-export membrane protein SecG [K03075]
secY (Erum5890): preprotein translocase secY subunit [K03076]
Erum7780: putative preprotein translocase subunit YajC [K03210]
Erum3140: putative integral membrane protein [K03217]
secA (Erum8780): preprotein translocase SecA subunit [K03070; EC 7.4.2.8]
probable_ftsY (Erum8520): putative cell division protein FtsY [K03110]
probable_secB (Erum7430): putative protein-export protein SecB [K03071]
ffh (Erum5430): signal recognition particle protein [K03106; EC 3.6.5.4]
possible_tatA (Erum2560): putative Sec-independent protein translocase membrane protein [K03116]
Erum3221: hypothetical protein [K03116]
tatC (Erum4720): Sec-independent protein translocase protein TatC [K03118]
virB3 (Erum5260): type IV secretion system protein VirB3 [K03198]
Erum7530: putative conjugal transfer protein [K03204]
virB9 (Erum0290): type IV secretion system protein VirB9 [K03204]
virB6 (Erum5240): type IV secretion system protein VirB6 [K03201]
Erum5220: putative type IV secretion system protein [K03201]
Erum5230: putative type IV secretion system protein [K03201]
virB8 (Erum0300): type IV secretion system protein VirB8 [K03203]
Erum4410: putative type IV secretion system protein [K03203]
virB10 (Erum0280): type IV secretion system protein VirB10 [K03195]
Erum7980: putative type IV secretion system protein [K03199; EC 7.4.2.8]
virB4 (Erum5250): type IV secretion system protein VirB4 [K03199; EC 7.4.2.8]
virB11 (Erum0270): type IV secretion system protein VirB11 [K03196; EC 7.4.2.8]
virD4 (Erum0260): type IV secretion system protein VirD4 [K03205; EC 7.4.2.8]

Compounds on the reference map, across all species:
ATP
